One subsystem of AGORA2 Campylobacter jejuni subsp jejuni 04197, a genome-scale metabolic model of Campylobacter jejuni subsp jejuni 04197, version 2.01: 18 reactions and 16 genes.

1. alcophosphamide:NAD+ oxidoreductase
   Aldophosphamide + H+ + NADH <=> Alcophosphamide + NAD+  (cytosol)
   Genes: WP_019109075.1 or CJMHH4_RS06030

2. cyclohexane-1,2-dione acylhydrolase (decyclizing)
   6-Oxohexanoate + H+ <=> Cyclohexan-1,2-dione + H2O  (cytosol)
   Genes: WP_002866789.1

3. cis-3-Chloro-2-propene-1-ol:NAD+ oxidoreductase
   cis-3-Chloro-2-propene-1-ol + NAD+ <=> cis-3-Chloroallyl aldehyde + H+ + NADH  (cytosol)
   Genes: CJMHH4_RS06030 or WP_019109075.1

4. 5,6-dihydro-5-fluorouracil amidohydrolase
   5,6-Dihydro-5-fluorouracil + H2O <=> alpha-Fluoro-beta-ureidopropionic acid + H+  (cytosol)
   Genes: CJMHH4_RS00795

5. 5-deoxy-5-fluorocytidine aminohydrolase
   5-Deoxy-5-fluorocytidine + H2O + H+ <=> 5-Deoxy-5-fluorouridine + Ammonium  (cytosol)
   Genes: CJMHH4_RS04180

6. ATP:5-fluorodeoxyuridine 5-phosphotransferase
   5-Fluorodeoxyuridine + ATP <=> 5-Fluorodeoxyuridine monophosphate + ADP  (cytosol)
   Genes: WP_002858462.1

7. 5-fluorouridine monophosphate:diphosphate phospho-alpha-D-ribosyl-transferase
   5-Fluorouracil + H+ + 5-Phospho-alpha-D-ribose 1-diphosphate <=> 5-Fluorouridine monophosphate + Diphosphate  (cytosol)
   Genes: CJMHH4_RS05670 or WP_002851896.1

8. ATP:guanidinoethyyl-methyl-phosphate phosphotransferase
   ATP + Guanidinoethyl methyl phosphate <=> ADP + H+ + N-Phosphoguanidinoethyl methyl phosphate  (cytosol)
   Genes: CJMHH4_RS06885 or WP_002860421.1

9. Trichloroethanol:NAD+ Oxidoreductase, EC 1.1.1.1
   Chloral Hydrate + H+ + NADH => Trichloroethanol + H2O + NAD+  (cytosol)
   Genes: WP_019109075.1 or CJMHH4_RS06030

10. 4-hydroxy-5-phenyltetrahydro-1,3-oxazin-2-one:NAD+ oxidoreductase
   4-Hydroxy-5-phenyltetrahydro-1,3-oxazin-2-one + NAD+ <=> 5-Phenyl-1,3-oxazinane-2,4-dione + H+ + NADH  (cytosol)
   Genes: WP_019109075.1 or CJMHH4_RS06030

11. ATP:5-methyldeoxycytidine-5-phosphate phosphotransferase
   ATP + Deoxy-5-methylcytidylate <=> 5-Methyldeoxycytidine diphosphate + ADP  (cytosol)
   Genes: WP_002858454.1

12. Penicillin hydrolase
   H2O + Penicillin <=> H+ + Penicilloic acid  (cytosol)
   Genes: CJMHH4_RS00795

13. Pentanamide amidohydrolase
   H2O + Pentanamide <=> Valeric Acid + Ammonium  (cytosol)
   Genes: WP_002858255.1 or WP_002851148.1

14. Penicillin G Hydrolase
   H2O + Penicillin G => Benzylpenicilloic acid + H+  (cytosol)
   Genes: CJMHH4_RS00795

15. 2-phenyl-1,3-propanediol monocarbamate:NAD+ oxidoreductase
   2-Phenyl-1,3-propanediol monocarbamate + NAD+ <=> 3-Carbamoyl-2-phenylpropionaldehyde + H+ + NADH  (cytosol)
   Genes: WP_019109075.1 or CJMHH4_RS06030

16. trans-3-Chloro-2-propene-1-ol:NAD+ oxidoreductase
   NAD+ + trans-3-Chloro-2-propene-1-ol <=> H+ + NADH + trans-3-Chloroallyl aldehyde  (cytosol)
   Genes: WP_019109075.1 or CJMHH4_RS06030

17. 6-thioinosine 5-monophosphate:NAD+ oxidoreductase
   6-Thioinosine 5-monophosphate + H2O + NAD+ <=> 6-Thioxanthine 5-monophosphate + H+ + NADH  (cytosol)
   Genes: WP_002856408.1

18. ATP:viomycin O-phosphotransferase
   ATP + Viomycin <=> ADP + H+ + O-Phosphoviomycin  (cytosol)
   Genes: WP_002851707.1 or CJMHH4_RS08690

Genes: WP_019109075.1, CJMHH4_RS06030, WP_002866789.1, CJMHH4_RS00795, CJMHH4_RS04180, WP_002858462.1, CJMHH4_RS05670, WP_002851896.1, CJMHH4_RS06885, WP_002860421.1, WP_002858454.1, WP_002858255.1, WP_002851148.1, WP_002856408.1, WP_002851707.1, CJMHH4_RS08690

Subsystem: Xenobiotics metabolism